Nitrogen metabolism in Desulfitobacterium hafniense (strain DCB-2 / DSM 10664)
Subsystem of Path2Models BMID000000141034, a genome-scale metabolic model of Desulfitobacterium hafniense (strain DCB-2 / DSM 10664). It holds 27 reactions and 61 genes.
The model assigns no subsystems; reactions are grouped by the KEGG pathway of their KEGG reaction, so a group may be only a fragment of its pathway. Arrows are two-way because the pipeline did not curate directions.

1. L-Glutamate:ammonia ligase (ADP-forming), EC 6.3.1.2
   H(+) + L-glutamine zwitterion + ADP + phosphate <-> NH4(+) + ATP + L-glutamate  (intracellular)
   Genes: Dhaf_0922 or Dhaf_0994 or Dhaf_1327 or MetaCyc_GCV8_947_MONOMER or MetaCyc_GCV8_1353_MONOMER or MetaCyc_GCV8_1018_MONOMER
   KEGG R00253

2. L-Glutamate:NADP+ oxidoreductase (transaminating), EC 1.4.1.13
   H(+) + 2-oxoglutarate + L-glutamine zwitterion + NADPH <-> NADP(+) + 2 L-glutamate  (intracellular)
   Genes: Dhaf_0947 or Dhaf_3501 or Dhaf_4566 or Dhaf_2311 or Dhaf_4852 or Dhaf_0993 or MetaCyc_GCV8_972_MONOMER or MetaCyc_GCV8_3575_MONOMER
   KEGG R00114

3. L-glutamate:NAD+ oxidoreductase (transaminating), EC 1.4.1.14
   H(+) + NADH(2-) + 2-oxoglutarate + L-glutamine zwitterion <-> NAD(+) + 2 L-glutamate  (intracellular)
   Genes: Dhaf_0947 or Dhaf_3501 or Dhaf_4566 or Dhaf_2311 or Dhaf_4852 or Dhaf_0993 or MetaCyc_GCV8_972_MONOMER or MetaCyc_GCV8_3575_MONOMER
   KEGG R00093

4. L-Glutamate:NADP+ oxidoreductase (deaminating), EC 1.4.1.13, 1.4.1.2, 1.4.1.3, 1.4.1.4
   H2O + NADP(+) + L-glutamate <-> H(+) + NH4(+) + 2-oxoglutarate + NADPH  (intracellular)
   Genes: Dhaf_4852 or Dhaf_0947 or Dhaf_2311 or Dhaf_3501 or Dhaf_4566 or MetaCyc_GCV8_972_MONOMER or MetaCyc_GCV8_3575_MONOMER or MetaCyc_GCV8_4938_MONOMER
   KEGG R00248

5. L-glutamate:ferredoxin oxidoreductase (transaminating), EC 1.4.7.1
   2 H(+) + 2 reduced ferredoxin + 2-oxoglutarate + L-glutamine zwitterion <-> 2 oxidized ferredoxin + 2 L-glutamate  (intracellular)
   Genes: Dhaf_0946 or MetaCyc_GCV8_972_MONOMER or MetaCyc_GCV8_1348_MONOMER or MetaCyc_GCV8_3575_MONOMER or MetaCyc_GCV8_4444_MONOMER or MetaCyc_GCV8_971_MONOMER
   KEGG R00021

6. reduced ferredoxin:dinitrogen oxidoreductase (ATP-hydrolysing), EC 1.18.6.1
   8 H(+) + 8 reduced ferredoxin + 16 H2O + 16 ATP + dinitrogen <-> 2 NH4(+) + 8 oxidized ferredoxin + 16 ADP + 16 phosphate + H2  (intracellular)
   Genes: Dhaf_1049 or Dhaf_1050 or Dhaf_1051 or Dhaf_1353 or Dhaf_1354 or Dhaf_1355 or Dhaf_1815 or MetaCyc_GCV8_1841_MONOMER or MetaCyc_GCV8_1842_MONOMER or MetaCyc_GCV8_1073_MONOMER or MetaCyc_GCV8_1074_MONOMER or MetaCyc_GCV8_1075_MONOMER or MetaCyc_GCV8_1076_MONOMER or MetaCyc_GCV8_1077_MONOMER or MetaCyc_GCV8_1379_MONOMER or MetaCyc_GCV8_1380_MONOMER or MetaCyc_GCV8_1381_MONOMER or MetaCyc_GCV8_1563_MONOMER or MetaCyc_GCV8_1840_MONOMER
   KEGG R05185

7. nitrite:ferredoxin oxidoreductase, EC 1.7.7.2
   nitrite + 2 oxidized ferredoxin + H2O <-> 2 reduced ferredoxin + nitrate  (intracellular)
   Genes: Dhaf_1289 or MetaCyc_GCV8_269_MONOMER or MetaCyc_GCV8_277_MONOMER
   KEGG R00791

8. Ammonia:ferredoxin oxidoreductase, EC 1.7.7.1
   7 H(+) + nitrite + 6 reduced ferredoxin <-> NH4(+) + 6 oxidized ferredoxin + 2 H2O  (intracellular)
   Genes: Dhaf_3631 or Dhaf_4234 or Dhaf_4235
   KEGG R00790

9. L-glutamate:NAD+ oxidoreductase (deaminating), EC 1.4.1.2, 1.4.1.3, 1.4.1.4
   H2O + NAD(+) + L-glutamate <-> H(+) + NADH(2-) + NH4(+) + 2-oxoglutarate  (intracellular)
   Genes: Dhaf_4852 or Dhaf_0947 or Dhaf_2311 or Dhaf_3501 or Dhaf_4566 or MetaCyc_GCV8_4938_MONOMER
   KEGG R00243

10. nitrite:NAD+ oxidoreductase, EC 1.17.3.2, 1.7.1.1, 1.7.1.2
   H(+) + NADH(2-) + nitrate <-> nitrite + H2O + NAD(+)  (intracellular)
   Genes: Dhaf_1289 or MetaCyc_GCV8_269_MONOMER or MetaCyc_GCV8_277_MONOMER
   KEGG R00794

11. nitrous-oxide:NAD+ oxidoreductase, EC 1.7.1.14, 1.7.2.5, 1.7.99.7
   H2O + dinitrogen oxide + NAD(+) <-> H(+) + NADH(2-) + 2 nitric oxide  (intracellular)
   Genes: Dhaf_2253 or Dhaf_2254
   KEGG R02492

12. NIRBD-RXN.c, EC 1.6.6.-, 1.7.1.4
   5 H(+) + 3 NADH(2-) + nitrite <-> NH4(+) + 2 H2O + 3 NAD(+)  (intracellular)
   Genes: Dhaf_3631 or Dhaf_4234 or Dhaf_4235
   KEGG R00787

13. ammonia:NAD+ oxidoreductase, EC 1.7.1.10, 1.7.99.1
   2 H(+) + NADH(2-) + hydroxylamine <-> NH4(+) + H2O + NAD(+)  (intracellular)
   Genes: MetaCyc_GCV8_4624_MONOMER
   KEGG R00143

14. ammonia:ferricytochrome-c oxidoreductase, EC 1.7.2.2
   6 H(+) + nitrite + 6 ferrocytochrome c <-> NH4(+) + 2 H2O + 6 ferricytochrome c  (intracellular)
   Genes: Dhaf_3631 or Dhaf_4234 or Dhaf_4235
   KEGG R05712

15. nitrogen:ferricytochrome-c oxidoreductase (N2O-forming), EC 1.7.2.4
   H2O + 2 ferricytochrome c + dinitrogen <-> 2 H(+) + 2 ferrocytochrome c + dinitrogen oxide  (intracellular)
   Genes: Dhaf_0209
   KEGG R02804

16. nitrous-oxide:ferricytochrome-c oxidoreductase, EC 1.7.2.5
   H2O + 2 ferricytochrome c + dinitrogen oxide <-> 2 H(+) + 2 nitric oxide + 2 ferrocytochrome c  (intracellular)
   Genes: Dhaf_2253 or Dhaf_2254
   KEGG R00294

17. nitrous-oxide:NADP+ oxidoreductase, EC 1.7.1.14, 1.7.2.5
   H2O + NADP(+) + dinitrogen oxide <-> H(+) + 2 nitric oxide + NADPH  (intracellular)
   Genes: Dhaf_2253 or Dhaf_2254 or MetaCyc_GCV8_2278_MONOMER
   KEGG R09446

18. R09808, EC 1.7.1.14
   dinitrogen oxide + dinitrogen <-> hydrogen azide + nitric oxide  (intracellular)
   Genes: Dhaf_2253 or Dhaf_2254
   KEGG R09808

19. R09809, EC 1.7.1.14
   H2O + dinitrogen oxide <-> NH4(+) + nitric oxide  (intracellular)
   Genes: Dhaf_2253 or Dhaf_2254
   KEGG R09809

20. Reduced flavodoxin:dinitrogen oxidoreductase (ATP-hydrolysing), EC 1.19.6.1
   H2O + ATP + 6 a reduced flavodoxin + dinitrogen <-> 2 NH4(+) + 6 an oxidized flavodoxin + ADP + phosphate  (intracellular)
   Genes: Dhaf_1049 or Dhaf_1050 or Dhaf_1051 or Dhaf_1353 or Dhaf_1354 or Dhaf_1355 or Dhaf_1815
   KEGG R05186

21. Nitrite reductase (NAD(P)H), EC 1.7.1.4
   5 H(+) + nitrite + 3 NADPH <-> NH4(+) + 2 H2O + 3 NADP(+)  (intracellular)
   Genes: Dhaf_3631 or Dhaf_4234 or Dhaf_4235
   KEGG R00789

22. nitrite:NADP+ oxidoreductase, EC 1.7.1.1, 1.7.1.2, 1.7.1.3
   H(+) + nitrate + NADPH <-> nitrite + H2O + NADP(+)  (intracellular)
   Genes: Dhaf_1289 or MetaCyc_GCV8_269_MONOMER or MetaCyc_GCV8_277_MONOMER
   KEGG R00796

23. nitrite:acceptor oxidoreductase, EC 1.7.99.4
   nitrite + H2O + an oxidized electron acceptor <-> nitrate + AH2  (intracellular)
   Genes: Dhaf_1289 or MetaCyc_GCV8_269_MONOMER or MetaCyc_GCV8_277_MONOMER or MetaCyc_GCV8_573_MONOMER
   KEGG R00798

24. Nitrile aminohydrolase, EC 3.5.5.1, 3.5.5.2, 3.5.5.5, 3.5.5.7
   2 H2O + a nitrile <-> NH4(+) + fatty acid anion  (intracellular)
   Genes: MetaCyc_GCV8_285_MONOMER or MetaCyc_GCV8_325_MONOMER or MetaCyc_GCV8_1825_MONOMER
   KEGG R00540

25. Carbon-dioxide:ammonia ligase (ADP-forming,carbamate-phosphorylating), EC 6.3.4.16
   3 H(+) + carbamoyl phosphate(2-) + 2 ADP + phosphate <-> CO(2) + NH4(+) + H2O + 2 ATP  (intracellular)
   Genes: MetaCyc_GCV8_373_MONOMER or MetaCyc_GCV8_3274_MONOMER or MetaCyc_GCV8_3275_MONOMER or MetaCyc_GCV8_4092_MONOMER or MetaCyc_GCV8_4093_MONOMER
   KEGG R00149

26. carbonate hydro-lyase (carbon-dioxide-forming), EC 1.6.5.4, 4.2.1.1
   H(+) + bicarbonate <-> CO(2) + H2O  (intracellular)
   Genes: Dhaf_2660 or MetaCyc_GCV8_2723_MONOMER
   KEGG R00132, R10092

27. Formamide amidohydrolase, EC 3.5.1.49
   formamide + H2O <-> NH4(+) + formate  (intracellular)
   Genes: MetaCyc_GCV8_4057_MONOMER
   KEGG R00524

Genes: Dhaf_0947, Dhaf_3501, Dhaf_4566, Dhaf_2311, Dhaf_4852, Dhaf_0993, MetaCyc_GCV8_972_MONOMER, MetaCyc_GCV8_3575_MONOMER, MetaCyc_GCV8_4938_MONOMER, Dhaf_0922, Dhaf_0994, Dhaf_1327, MetaCyc_GCV8_947_MONOMER, MetaCyc_GCV8_1353_MONOMER, MetaCyc_GCV8_1018_MONOMER, Dhaf_0946, MetaCyc_GCV8_1348_MONOMER, MetaCyc_GCV8_4444_MONOMER, MetaCyc_GCV8_971_MONOMER, Dhaf_1289, MetaCyc_GCV8_269_MONOMER, MetaCyc_GCV8_277_MONOMER, MetaCyc_GCV8_573_MONOMER, Dhaf_3631, Dhaf_4234, Dhaf_4235, Dhaf_1049, Dhaf_1050, Dhaf_1051, Dhaf_1353, Dhaf_1354, Dhaf_1355, Dhaf_1815, MetaCyc_GCV8_1841_MONOMER, MetaCyc_GCV8_1842_MONOMER, MetaCyc_GCV8_1073_MONOMER, MetaCyc_GCV8_1074_MONOMER, MetaCyc_GCV8_1075_MONOMER, MetaCyc_GCV8_1076_MONOMER, MetaCyc_GCV8_1077_MONOMER, MetaCyc_GCV8_1379_MONOMER, MetaCyc_GCV8_1380_MONOMER, MetaCyc_GCV8_1381_MONOMER, MetaCyc_GCV8_1563_MONOMER, MetaCyc_GCV8_1840_MONOMER, Dhaf_0209, Dhaf_2660, MetaCyc_GCV8_2723_MONOMER, Dhaf_2253, Dhaf_2254, MetaCyc_GCV8_2278_MONOMER, MetaCyc_GCV8_4624_MONOMER, MetaCyc_GCV8_285_MONOMER, MetaCyc_GCV8_325_MONOMER, MetaCyc_GCV8_1825_MONOMER, MetaCyc_GCV8_373_MONOMER, MetaCyc_GCV8_3274_MONOMER, MetaCyc_GCV8_3275_MONOMER, MetaCyc_GCV8_4092_MONOMER, MetaCyc_GCV8_4093_MONOMER, MetaCyc_GCV8_4057_MONOMER